Styrene degradation in Halothiobacillus neapolitanus (strain ATCC 23641 / c2)
Subsystem of Path2Models BMID000000140826, a genome-scale metabolic model of Halothiobacillus neapolitanus (strain ATCC 23641 / c2). It holds 4 reactions and 3 genes.
The model assigns no subsystems; reactions are grouped by the KEGG pathway of their KEGG reaction, so a group may be only a fragment of its pathway. Arrows are two-way because the pipeline did not curate directions.

1. 2-phenylacetamide amidohydrolase, EC 3.5.1.4
   H(+) + H2O + 2-phenylacetamide <-> H(+) + NH4(+) + phenylacetate  (intracellular)
   Genes: Hneap_1592
   KEGG R02540

2. R05551, EC 3.5.1.4, 3.5.1.49
   H2O + acrylamide <-> acrylate + NH4(+)  (intracellular)
   Genes: Hneap_1592 or MetaCyc_GIVV_891_MONOMER or MetaCyc_GIVV_1287_MONOMER
   KEGG R05551

3. Acrylonitrile aminohydrolase, EC 3.5.5.1, 3.5.5.5, 3.5.5.7
   H(+) + 2 H2O + acrylonitrile <-> H(+) + acrylate + NH4(+)  (intracellular)
   KEGG R05358

4. acrylamide hydro-lyase, EC 4.2.1.66, 4.2.1.84
   H2O + acrylonitrile <-> acrylamide  (intracellular)
   KEGG R05379

Genes: Hneap_1592, MetaCyc_GIVV_891_MONOMER, MetaCyc_GIVV_1287_MONOMER